Model Exported from COBRA Toolbox (emilpaulitz/PCM), a genome-scale metabolic model of an organism or community that the file does not name: subsystems with one or two reactions (part 1 of 2)

MetaCyc:UMP biosynthesis I
- H2O, water + 2 Adenosine 5-triphosphate + Glutamine + Bicarbonate + 3.20597 prot_G00047 + 1.25706 prot_G00860 -> 2 Adenosine 5-diphosphate + Orthophosphate + Glutamate + 2 H+, proton + Carbamoyl phosphate in the chloroplast. CBP synthase (EC 6.3.5.5), encoded by ATSah_0_1G36610 and ATSah_0_3G36630.

UMP synthesis
- H2O, water + 2 Adenosine 5-triphosphate + Glutamine + Bicarbonate + 3.20597 prot_G00047 + 1.25706 prot_G00860 -> 2 Adenosine 5-diphosphate + Orthophosphate + Glutamate + 2 H+, proton + Carbamoyl phosphate in the chloroplast. CBP synthase (EC 6.3.5.5), encoded by ATSah_0_1G36610 and ATSah_0_3G36630.

CDP-diacylglycerol synthesis, chloroplast
- H+, proton [chloroplast] + Cytidine triphosphate [chloroplast] + [GP1001] PA(18:1(9Z)/16:0), prokaryotic [chloroplastMembrane] + 1.09358 prot_G00584 [chloroplast] -> Diphosphate, Pyrophosphate [chloroplast] + [GP1301] CDP-DG(18:1(9Z)/16:0), prokaryotic [chloroplastMembrane]. CDP-diacylglycerol synthase (EC 2.7.7.41), encoded by ATSah_0_2G45330.
- H+, proton [chloroplast] + Cytidine triphosphate [chloroplast] + [GP1001] PA(18:1(9Z)/16:0), prokaryotic [chloroplastMembrane] + 1.12217 prot_G00753 [chloroplast] -> Diphosphate, Pyrophosphate [chloroplast] + [GP1301] CDP-DG(18:1(9Z)/16:0), prokaryotic [chloroplastMembrane]. CDP-diacylglycerol synthase (EC 2.7.7.41), encoded by ATSah_0_3G55530.

MetaCyc:geranyl diphosphate biosynthesis
- [PR0101] Isopentenyl_diphosphate + Dimethylallyl_diphosphate + 0.447002 prot_standard -> Diphosphate, Pyrophosphate + Geranyl_diphosphate in the chloroplast. dimethylallyltranstransferase_d0 (EC 2.5.1.1), no gene assigned.

THF recycling
- Adenosine 5-triphosphate + Formate + 5,6,7,8-Tetrahydrofolate + 0.447002 prot_standard -> Adenosine 5-diphosphate + Orthophosphate + 10-Formyltetrahydrofolate in the chloroplast. For-THF ligase (EC 6.3.4.3), no gene assigned.

lysophosphatidic acid synthesis, chloroplast
- sn-Glycerol 3-phosphate [chloroplast] + [FA0706] 16:0-acp [Hexadecanoyl-[acyl-carrier-protein]] [chloroplast] + 106.503 prot_G00111 [chloroplast] -> holo-[acyl-carrier-protein] [chloroplast] + [GP1005] LPA(16:0/0:0) [chloroplastMembrane]. glycerol 3-phosphate acyltransferase (EC 2.3.1.15), encoded by ATSah_0_1G38670.
- sn-Glycerol 3-phosphate [chloroplast] + [FA0706] 18:1(9Z)-acp [Oleoyl-(acyl-carrier-protein)] [chloroplast] + 106.503 prot_G00111 [chloroplast] -> holo-[acyl-carrier-protein] [chloroplast] + [GP1005] LPA(18:1(9Z)/0:0), prokaryotic [chloroplastMembrane]. glycerol 3-phosphate acyltransferase (EC 2.3.1.15), encoded by ATSah_0_1G38670.

MetaCyc:L-glutamine biosynthesis I
- Adenosine 5-triphosphate + Glutamate + Ammonia + 1.55063 prot_G01384 -> Adenosine 5-diphosphate + Orthophosphate + Glutamine + H+, proton in the chloroplast. Gln synthetase (EC 6.3.1.2), encoded by ATSah_0_5G35610.

MetaCyc:ammonia assimilation cycle I
- Adenosine 5-triphosphate + Glutamate + Ammonia + 1.55063 prot_G01384 -> Adenosine 5-diphosphate + Orthophosphate + Glutamine + H+, proton in the chloroplast. Gln synthetase (EC 6.3.1.2), encoded by ATSah_0_5G35610.
- NADH + alpha-Ketoglutarate, 2-Oxoglutarate + Glutamine + H+, proton + 0.801627 prot_G01218 -> 2 Glutamate + NAD+ in the chloroplast. L-glutamate:NAD+ oxidoreductase (transaminating) (EC 1.4.1.14), encoded by ATSah_0_5G51810.

glutamine synthesis
- Adenosine 5-triphosphate + Glutamate + Ammonia + 1.55063 prot_G01384 -> Adenosine 5-diphosphate + Orthophosphate + Glutamine + H+, proton in the chloroplast. Gln synthetase (EC 6.3.1.2), encoded by ATSah_0_5G35610.

lipid remodeling, heat shock stress
- H2O, water [chloroplast] + [GL0501] MGDG(18:2(9Z,12Z)_18:3(9Z,12Z,15Z)) [chloroplastMembrane] + 0.447002 prot_standard [chloroplast] -> H+, proton [chloroplast] + [FA0101] FA 18:3(9Z,12Z,15Z) [chloroplastMembrane] + [GL0401] MGMG(0:0/18:2(9Z,12Z)) [chloroplast]. heat Inducible Lipase (EC 3.1.1.-), no gene assigned.

phosphatidic acid synthesis, chloroplast
- [FA0706] 16:0-acp [Hexadecanoyl-[acyl-carrier-protein]] [chloroplast] + [GP1005] LPA(16:0/0:0) [chloroplastMembrane] + 0.447002 prot_standard [chloroplast] -> holo-[acyl-carrier-protein] [chloroplast] + [GP1001] PA(16:0/16:0) [chloroplastMembrane]. 1-acyl-sn-glycerol-3-phosphate acyltransferase (EC 2.3.1.n4), no gene assigned.
- [FA0706] 16:0-acp [Hexadecanoyl-[acyl-carrier-protein]] [chloroplast] + [GP1005] LPA(18:1(9Z)/0:0), prokaryotic [chloroplastMembrane] + 0.447002 prot_standard [chloroplast] -> holo-[acyl-carrier-protein] [chloroplast] + [GP1001] PA(18:1(9Z)/16:0), prokaryotic [chloroplastMembrane]. 1-acyl-sn-glycerol-3-phosphate acyltransferase (EC 2.3.1.n4), no gene assigned.

MetaCyc:NADP biosynthesis
- Adenosine 5-triphosphate + NAD+ + 0.0650149 prot_G00127 -> NADP+ + Adenosine 5-diphosphate + H+, proton in the chloroplast. NAD kinase (EC 2.7.1.23), encoded by ATSah_0_1G29890.

NADP synthesis
- Adenosine 5-triphosphate + NAD+ + 0.0650149 prot_G00127 -> NADP+ + Adenosine 5-diphosphate + H+, proton in the chloroplast. NAD kinase (EC 2.7.1.23), encoded by ATSah_0_1G29890.

MetaCyc:nitrate reduction II (assimilatory)
- 8 H+, proton + 6 Reduced ferredoxin + Nitrite + 0.0762389 prot_G00586 -> 2 H2O, water + 6 Oxidized ferredoxin + Ammonia in the chloroplast. Fd-NO2 reductase (EC 1.7.7.1), encoded by ATSah_0_2G17550.

nitrate assimilation
- 8 H+, proton + 6 Reduced ferredoxin + Nitrite + 0.0762389 prot_G00586 -> 2 H2O, water + 6 Oxidized ferredoxin + Ammonia in the chloroplast. Fd-NO2 reductase (EC 1.7.7.1), encoded by ATSah_0_2G17550.

phosphatidylglycerophosphate synthesis, chloroplast
- sn-Glycerol 3-phosphate [chloroplast] + [GP1301] CDP-DG(18:1(9Z)/16:0), prokaryotic [chloroplastMembrane] + 0.101534 prot_G00648 [chloroplast] -> H+, proton [chloroplast] + Cytidine 5-monophosphate [chloroplast] + [GP0501] PGP(18:1(9Z)/16:0), prokaryotic [chloroplastMembrane]. phosphatidylglycerol-phosphate synthase (EC 2.7.8.5), encoded by ATSah_0_2G39410.

NAD synthesis
- glycerone phosphate + iminoaspartate + 22.9434 prot_G01231 -> 2 H2O, water + Orthophosphate + H+, proton + quinolinate in the chloroplast. Quinolinate synthase (EC 2.5.1.72), encoded by ATSah_0_5G48710.
- 2 H+, proton + quinolinate + 5-Phosphoribosyl 1-pyrophosphate + 0.447002 prot_standard -> Diphosphate, Pyrophosphate + CO2, carbon dioxide + Nicotinic acid ribonucleotide in the chloroplast. quinolinic acid phosphoribosyltransferase (EC 2.4.2.19), no gene assigned.

Ascorbate and aldarate metabolism
- O2, oxygen + 2 Ascorbate + 0.447002 prot_standard -> 2 H2O, water + 2 Dehydroascorbate in the chloroplast. L-ascorbate:oxygen oxidoreductase (EC 1.10.3.3), no gene assigned. Imported from aragem model, gpr from Uniprot
- 2 Glutathione + Dehydroascorbate + 7.93404e-05 prot_Q8LE52 -> Ascorbate + Glutathione disulfide in the chloroplast. glutathione:dehydroascorbate oxidoreductase (EC 1.8.5.1), encoded by At5g16710. Imported from aragem model, gpr from Uniprot

MetaCyc:L-glutamate biosynthesis IV
- NADH + alpha-Ketoglutarate, 2-Oxoglutarate + Glutamine + H+, proton + 0.801627 prot_G01218 -> 2 Glutamate + NAD+ in the chloroplast. L-glutamate:NAD+ oxidoreductase (transaminating) (EC 1.4.1.14), encoded by ATSah_0_5G51810.

MetaCyc:glutathione-peroxide redox reactions
- NADPH + H+, proton + Glutathione disulfide + 0.296719 prot_G00674 -> NADP+ + 2 Glutathione in the chloroplast. glutathione:NADP+ oxidoreductase (EC 1.8.1.7), encoded by ATSah_0_3G49890.
- Hydrogen peroxide + 2 Glutathione + 0.0106857 prot_Q9SZ54 -> 2 H2O, water + Glutathione disulfide in the chloroplast. glutathione:hydrogen-peroxide oxidoreductase (EC 1.11.1.9), encoded by At4g31870. Imported from aragem model, gpr from Uniprot

MetaCyc:NADH repair (eukaryotes)
- Adenosine 5-triphosphate + (6S)-6beta-Hydroxy-1,4,5,6-tetrahydronicotinamide-adenine dinucleotide + 41.9541 prot_Q94AF2 -> NADH + Adenosine 5-diphosphate + Orthophosphate + 3 H+, proton in the chloroplast. (6S)-6beta-hydroxy-1,4,5,6-tetrahydronicotinamide-adenine dinucleotide hydro-lyase (ATP-hydrolysing, NADH-forming) (EC 4.2.1.93), encoded by At5g19150. Evidence and GPR from Uniprot or BRENDA

MetaCyc:urea degradation II
- H2O, water + 2 H+, proton + Urea + 0.447002 prot_standard -> CO2, carbon dioxide + 2 Ammonia in the chloroplast. urea amidohydrolase (EC 3.5.1.5), no gene assigned. Evidence and GPR from Uniprot or BRENDA

MetaCyc:L-methionine degradation I (to L-homocysteine)
- H2O, water + Adenosine 5-triphosphate + L-Methionine + 0.447002 prot_standard -> Orthophosphate + Diphosphate, Pyrophosphate + S-Adenosylmethionine in the chloroplast. ATP:L-methionine S-adenosyltransferase (EC 2.5.1.6), no gene assigned. Evidence and GPR from Uniprot or BRENDA
- H2O, water + Adenosylhomocysteine + 0.447002 prot_standard -> Adenosine + Homocysteine in the chloroplast. S-adenosyl-L-homocysteine hydrolase (EC 3.13.2.1), no gene assigned. Evidence and GPR from Uniprot or BRENDA

MetaCyc:S-adenosyl-L-methionine biosynthesis
- H2O, water + Adenosine 5-triphosphate + L-Methionine + 0.447002 prot_standard -> Orthophosphate + Diphosphate, Pyrophosphate + S-Adenosylmethionine in the chloroplast. ATP:L-methionine S-adenosyltransferase (EC 2.5.1.6), no gene assigned. Evidence and GPR from Uniprot or BRENDA

MetaCyc:ethene biosynthesis I (plants)
- H2O, water + Adenosine 5-triphosphate + L-Methionine + 0.447002 prot_standard -> Orthophosphate + Diphosphate, Pyrophosphate + S-Adenosylmethionine in the chloroplast. ATP:L-methionine S-adenosyltransferase (EC 2.5.1.6), no gene assigned. Evidence and GPR from Uniprot or BRENDA

MetaCyc:adenine and adenosine salvage VI
- Adenosine 5-triphosphate + Adenosine + 0.447002 prot_standard -> Adenosine 5-monophosphate + Adenosine 5-diphosphate + H+, proton in the chloroplast. ATP:adenosine 5'-phosphotransferase (EC 2.7.1.20), no gene assigned. Evidence and GPR from Uniprot or BRENDA

MetaCyc:adenine and adenosine salvage II
- Adenosine 5-monophosphate + Diphosphate, Pyrophosphate + 0.0271564 prot_P31166 -> Adenine + 5-Phosphoribosyl 1-pyrophosphate in the chloroplast. AMP:diphosphate phospho-D-ribosyltransferase (EC 2.4.2.7), encoded by At1g27450.
- Adenine + 5-Phosphoribosyl 1-pyrophosphate + 0.785876 prot_P31166 -> Adenosine 5-monophosphate + Diphosphate, Pyrophosphate in the chloroplast. AMP:diphosphate phospho-D-ribosyltransferase (reversible) (EC 2.4.2.7), encoded by At1g27450.

MetaCyc:glycine degradation
- Serine + 0.00838573 prot_G00846 -> Pyruvate + Ammonia in the chloroplast. L-serine ammonia-lyase (EC 4.3.1.19, 4.3.1.17), encoded by ATSah_0_3G18870.

Benzoate degradation
- Acetaldehyde + CoA + NAD+ + 0.447002 prot_standard -> NADH + [FA0705] CoA 2:0 [Acetyl coenzyme A] + H+, proton in the chloroplast. acetaldehyde:NAD+ oxidoreductase (CoA-acetylating) (EC 1.2.1.10), no gene assigned. Imported from aragem model, gpr from Uniprot
- NADH + [FA0705] CoA 2:0 [Acetyl coenzyme A] + H+, proton + 0.447002 prot_standard -> Acetaldehyde + CoA + NAD+ in the chloroplast. acetaldehyde:NAD+ oxidoreductase (CoA-acetylating) (reversible) (EC 1.2.1.10), no gene assigned. Imported from aragem model, gpr from Uniprot

Degradation of aromatic compounds
- Acetaldehyde + CoA + NAD+ + 0.447002 prot_standard -> NADH + [FA0705] CoA 2:0 [Acetyl coenzyme A] + H+, proton in the chloroplast. acetaldehyde:NAD+ oxidoreductase (CoA-acetylating) (EC 1.2.1.10), no gene assigned. Imported from aragem model, gpr from Uniprot
- NADH + [FA0705] CoA 2:0 [Acetyl coenzyme A] + H+, proton + 0.447002 prot_standard -> Acetaldehyde + CoA + NAD+ in the chloroplast. acetaldehyde:NAD+ oxidoreductase (CoA-acetylating) (reversible) (EC 1.2.1.10), no gene assigned. Imported from aragem model, gpr from Uniprot

Dioxin degradation
- Acetaldehyde + CoA + NAD+ + 0.447002 prot_standard -> NADH + [FA0705] CoA 2:0 [Acetyl coenzyme A] + H+, proton in the chloroplast. acetaldehyde:NAD+ oxidoreductase (CoA-acetylating) (EC 1.2.1.10), no gene assigned. Imported from aragem model, gpr from Uniprot
- NADH + [FA0705] CoA 2:0 [Acetyl coenzyme A] + H+, proton + 0.447002 prot_standard -> Acetaldehyde + CoA + NAD+ in the chloroplast. acetaldehyde:NAD+ oxidoreductase (CoA-acetylating) (reversible) (EC 1.2.1.10), no gene assigned. Imported from aragem model, gpr from Uniprot

Xylene degradation
- Acetaldehyde + CoA + NAD+ + 0.447002 prot_standard -> NADH + [FA0705] CoA 2:0 [Acetyl coenzyme A] + H+, proton in the chloroplast. acetaldehyde:NAD+ oxidoreductase (CoA-acetylating) (EC 1.2.1.10), no gene assigned. Imported from aragem model, gpr from Uniprot
- NADH + [FA0705] CoA 2:0 [Acetyl coenzyme A] + H+, proton + 0.447002 prot_standard -> Acetaldehyde + CoA + NAD+ in the chloroplast. acetaldehyde:NAD+ oxidoreductase (CoA-acetylating) (reversible) (EC 1.2.1.10), no gene assigned. Imported from aragem model, gpr from Uniprot

Propanoate metabolism
- H+, proton + [FA0705] CoA 3:1;O2 [Malonyl-Coenzyme A] + 0.447002 prot_standard -> [FA0705] CoA 2:0 [Acetyl coenzyme A] + CO2, carbon dioxide in the chloroplast. malonyl-CoA carboxy-lyase (acetyl-CoA-forming) (EC 4.1.1.9), no gene assigned. Evidence and GPR from Uniprot or BRENDA

MetaCyc:L-alanine degradation II (to D-lactate)
- H2O, water + Glutamate + NAD+ + 0.414779 prot_Q9LV03 -> NADH + alpha-Ketoglutarate, 2-Oxoglutarate + H+, proton + Ammonia in the chloroplast. L-glutamate:NAD+ oxidoreductase (deaminating) (EC 1.4.1.14, 1.4.1.2, 1.4.1.3), encoded by At5g53460. Imported from aragem model, gpr from Uniprot
- NADH + alpha-Ketoglutarate, 2-Oxoglutarate + H+, proton + Ammonia + 0.168154 prot_Q9LV03 -> H2O, water + Glutamate + NAD+ in the chloroplast. L-glutamate:NAD+ oxidoreductase (deaminating) (reversible) (EC 1.4.1.14, 1.4.1.2, 1.4.1.3), encoded by At5g53460. Imported from aragem model, gpr from Uniprot

MetaCyc:L-glutamate degradation I
- H2O, water + Glutamate + NAD+ + 0.414779 prot_Q9LV03 -> NADH + alpha-Ketoglutarate, 2-Oxoglutarate + H+, proton + Ammonia in the chloroplast. L-glutamate:NAD+ oxidoreductase (deaminating) (EC 1.4.1.14, 1.4.1.2, 1.4.1.3), encoded by At5g53460. Imported from aragem model, gpr from Uniprot
- NADH + alpha-Ketoglutarate, 2-Oxoglutarate + H+, proton + Ammonia + 0.168154 prot_Q9LV03 -> H2O, water + Glutamate + NAD+ in the chloroplast. L-glutamate:NAD+ oxidoreductase (deaminating) (reversible) (EC 1.4.1.14, 1.4.1.2, 1.4.1.3), encoded by At5g53460. Imported from aragem model, gpr from Uniprot

MetaCyc:S-methyl-5-thio-alpha-D-ribose 1-phosphate degradation I
- H2O, water + 2-Oxoglutaramate + 0.0577463 prot_Q8RUF8 -> alpha-Ketoglutarate, 2-Oxoglutarate + H+, proton + Ammonia in the chloroplast. 2-oxoglutaramate amidohydrolase (EC 3.5.1.111, 3.5.1.3), encoded by At5g12040. Imported from aragem model, gpr from Uniprot

MetaCyc:malate-oxaloacetate shuttle I
- Malate + NAD+ + 0.00206286 prot_G00689 -> NADH + Oxaloacetate + H+, proton in the chloroplast. (S)-malate:NAD+ oxidoreductase (EC 1.1.1.37), encoded by ATSah_0_3G43000.
- NADH + Oxaloacetate + H+, proton + 0.0021426 prot_G00689 -> Malate + NAD+ in the chloroplast. (S)-malate:NAD+ oxidoreductase (reversible) (EC 1.1.1.37), encoded by ATSah_0_3G43000.

MetaCyc:acetyl-CoA biosynthesis from citrate
- Adenosine 5-triphosphate + Citrate + CoA + 0.447002 prot_standard -> Adenosine 5-diphosphate + Orthophosphate + [FA0705] CoA 2:0 [Acetyl coenzyme A] + Oxaloacetate in the chloroplast. acetyl-CoA:oxaloacetate C-acetyltransferase [(pro-S)-carboxymethyl-forming, ADP-phosphorylating] (EC 2.3.3.8), no gene assigned. Imported from aragem model, gpr from Uniprot

MetaCyc:L-asparagine degradation I
- H2O, water + L-Asparagine + 0.447002 prot_standard -> Aspartate + Ammonia in the chloroplast. L-asparagine amidohydrolase (EC 3.5.1.1, 3.5.1.38, 3.5.5.4), no gene assigned. Evidence and GPR from Uniprot or BRENDA

MetaCyc:glutathione biosynthesis
- Adenosine 5-triphosphate + Glutamate + Cysteine + 2.0498 prot_G01116 -> Adenosine 5-diphosphate + Orthophosphate + gamma-L-Glutamyl-L-cysteine in the chloroplast. L-glutamate:L-cysteine gamma-ligase (ADP-forming) (EC 6.3.2.2), encoded by ATSah_0_4G31340.
- Adenosine 5-triphosphate + Glycine + gamma-L-Glutamyl-L-cysteine + 1.06773 prot_P46416 -> Adenosine 5-diphosphate + Orthophosphate + Glutathione + 2 H+, proton in the chloroplast. gamma-L-glutamyl-L-cysteine:glycine ligase (ADP-forming) (EC 6.3.2.3), encoded by At5g27380. Imported from aragem model, gpr from Uniprot

MetaCyc:UTP and CTP dephosphorylation I
- H2O, water + Cytidine 5-monophosphate + 0.447002 prot_standard -> Orthophosphate + Cytidine in the chloroplast. cytidine-5'-monophosphate phosphohydrolase (EC 3.1.3.5, 3.1.3.91), no gene assigned. Evidence and GPR from Uniprot or BRENDA
- H2O, water + Uridine 5-phosphate + 0.447002 prot_standard -> Orthophosphate + Uridine in the chloroplast. uridine 5'-monophosphate phosphohydrolase (EC 3.1.3.5), no gene assigned. Evidence and GPR from Uniprot or BRENDA

MetaCyc:sulfite oxidation IV (sulfite oxidase)
- H2O, water + O2, oxygen + Sulfite + 0.447002 prot_standard -> Hydrogen peroxide + Sulfate in the chloroplast. sulfite:oxygen oxidoreductase (EC 1.8.3.1), no gene assigned. Imported from aragem model, gpr from Uniprot

MetaCyc:putrescine biosynthesis III
- H2O, water + L-Arginine + 0.00931979 prot_Q9ZPF5 -> L-Ornithine + Urea in the chloroplast. L-arginine amidinohydrolase (EC 3.5.3.1), encoded by At4g08870. Imported from aragem model, gpr from Uniprot
- L-Ornithine + Urea + 0.00931979 prot_Q9ZPF5 -> H2O, water + L-Arginine in the chloroplast. L-arginine amidinohydrolase (reversible) (EC 3.5.3.1), encoded by At4g08870. Imported from aragem model, gpr from Uniprot

MetaCyc:putrescine biosynthesis II
- L-Arginine + 1.92361 prot_Q9SI64 -> Agmatine + CO2, carbon dioxide in the chloroplast. L-arginine carboxy-lyase (agmatine-forming) (EC 4.1.1.19), encoded by At2g16500. Imported from aragem model, gpr from Uniprot
- L-Arginine + 1.94997 prot_O23141 -> Agmatine + CO2, carbon dioxide in the chloroplast. L-arginine carboxy-lyase (agmatine-forming) (EC 4.1.1.19), encoded by At4g34710. Imported from aragem model, gpr from Uniprot

MetaCyc:L-asparagine biosynthesis I
- H2O, water + Adenosine 5-triphosphate + Aspartate + Glutamine + 0.447002 prot_standard -> Adenosine 5-monophosphate + Diphosphate, Pyrophosphate + Glutamate + H+, proton + L-Asparagine in the chloroplast. L-aspartate:L-glutamine amido-ligase (AMP-forming) (EC 6.3.5.4), no gene assigned.

MetaCyc:L-serine biosynthesis II
- Pyruvate + H+, proton + Serine + 0.447002 prot_standard -> L-Alanine + Hydroxypyruvate in the chloroplast. L-serine:pyruvate aminotransferase (EC 2.6.1.51), no gene assigned. Evidence and GPR from Uniprot or BRENDA
- L-Alanine + Hydroxypyruvate + 0.447002 prot_standard -> Pyruvate + H+, proton + Serine in the chloroplast. L-serine:pyruvate aminotransferase (reversible) (EC 2.6.1.51), no gene assigned. Evidence and GPR from Uniprot or BRENDA

MetaCyc:L-ornithine biosynthesis II
- alpha-Ketoglutarate, 2-Oxoglutarate + L-Ornithine + H+, proton + 0.447002 prot_standard -> Glutamate + L-glutamic in the chloroplast. L-ornithine:2-oxo-acid aminotransferase (EC 2.6.1.13), no gene assigned. Evidence and GPR from Uniprot or BRENDA
- Glutamate + L-glutamic + 0.447002 prot_standard -> alpha-Ketoglutarate, 2-Oxoglutarate + L-Ornithine + H+, proton in the chloroplast. L-ornithine:2-oxo-acid aminotransferase (reversible) (EC 2.6.1.13), no gene assigned. Evidence and GPR from Uniprot or BRENDA

MetaCyc:ethanol degradation II
- H2O, water + Acetaldehyde + NAD+ + 0.0696447 prot_Q8W033 -> Acetate + NADH + 2 H+, proton in the chloroplast. acetaldehyde:NAD+ oxidoreductase (EC 1.2.1.3, 1.2.1.5), encoded by At4g34240. Imported from aragem model, gpr from Uniprot

MetaCyc:4-aminobutanoate degradation IV
- H2O, water + Succinate semialdehyde + NAD+ + 0.447002 prot_standard -> NADH + Succinate + H+, proton in the chloroplast. succinate-semialdehyde:NAD+ oxidoreductase (EC 1.2.1.16, 1.2.1.24), no gene assigned. Evidence and GPR from Uniprot or BRENDA

Tyrosine metabolism
- H2O, water + Succinate semialdehyde + NAD+ + 0.447002 prot_standard -> NADH + Succinate + H+, proton in the chloroplast. succinate-semialdehyde:NAD+ oxidoreductase (EC 1.2.1.16, 1.2.1.24), no gene assigned. Evidence and GPR from Uniprot or BRENDA

MetaCyc:glycine biosynthesis
- L-Threonine + 0.447002 prot_standard -> Glycine + Acetaldehyde in the chloroplast. L-threonine acetaldehyde-lyase (glycine-forming) (EC 4.1.2.48, 4.1.2.5), no gene assigned. Evidence and GPR from Uniprot or BRENDA
- Glycine + Acetaldehyde + 0.447002 prot_standard -> L-Threonine in the chloroplast. L-threonine acetaldehyde-lyase (glycine-forming) (reversible) (EC 4.1.2.48, 4.1.2.5), no gene assigned. Evidence and GPR from Uniprot or BRENDA

MetaCyc:D-mannose degradation I
- 2 H+, proton + D-Mannose 6-phosphate + 0.447002 prot_standard -> D-Fructose 6-phosphate in the chloroplast. D-mannose-6-phosphate aldose-ketose-isomerase (EC 5.3.1.8), no gene assigned. Evidence and GPR from Uniprot or BRENDA
- D-Fructose 6-phosphate + 0.447002 prot_standard -> 2 H+, proton + D-Mannose 6-phosphate in the chloroplast. D-mannose-6-phosphate aldose-ketose-isomerase (reversible) (EC 5.3.1.8), no gene assigned. Evidence and GPR from Uniprot or BRENDA

MetaCyc:mannitol biosynthesis
- 2 H+, proton + D-Mannose 6-phosphate + 0.447002 prot_standard -> D-Fructose 6-phosphate in the chloroplast. D-mannose-6-phosphate aldose-ketose-isomerase (EC 5.3.1.8), no gene assigned. Evidence and GPR from Uniprot or BRENDA
- D-Fructose 6-phosphate + 0.447002 prot_standard -> 2 H+, proton + D-Mannose 6-phosphate in the chloroplast. D-mannose-6-phosphate aldose-ketose-isomerase (reversible) (EC 5.3.1.8), no gene assigned. Evidence and GPR from Uniprot or BRENDA

MetaCyc:mannitol degradation II
- 2 H+, proton + D-Mannose 6-phosphate + 0.447002 prot_standard -> D-Fructose 6-phosphate in the chloroplast. D-mannose-6-phosphate aldose-ketose-isomerase (EC 5.3.1.8), no gene assigned. Evidence and GPR from Uniprot or BRENDA
- D-Fructose 6-phosphate + 0.447002 prot_standard -> 2 H+, proton + D-Mannose 6-phosphate in the chloroplast. D-mannose-6-phosphate aldose-ketose-isomerase (reversible) (EC 5.3.1.8), no gene assigned. Evidence and GPR from Uniprot or BRENDA

MetaCyc:trehalose biosynthesis I
- UDP-Glucose + D-Glucose 6-phosphate + 0.447002 prot_standard -> Uridine diphosphate + H+, proton + alpha,alpha'-Trehalose 6-phosphate in the chloroplast. UDP-glucose:D-glucose-6-phosphate 1-alpha-D-glucosyltransferase (EC 2.4.1.15), no gene assigned. Evidence and GPR from Uniprot or BRENDA
- H2O, water + alpha,alpha'-Trehalose 6-phosphate + 0.447002 prot_standard -> Orthophosphate + 2 H+, proton + alpha,alpha-Trehalose in the chloroplast. trehalose-6-phosphate phosphohydrolase (EC 3.1.3.12), no gene assigned. Imported from aragem model, gpr from Uniprot

MetaCyc:glycerol-3-phosphate shuttle
- NADH + H+, proton + glycerone phosphate + 0.447002 prot_standard -> sn-Glycerol 3-phosphate + NAD+ in the chloroplast. sn-Glycerol-3-phosphate:NAD+ 2-oxidoreductase (EC 1.1.1.8), no gene assigned.

MetaCyc:glycerol degradation I
- Adenosine 5-triphosphate + Glycerol + 0.447002 prot_standard -> Adenosine 5-diphosphate + H+, proton + sn-Glycerol 3-phosphate in the chloroplast. ATP:glycerol 3-phosphotransferase (EC 2.7.1.30), no gene assigned. Evidence and GPR from Uniprot or BRENDA
- Adenosine 5-diphosphate + H+, proton + sn-Glycerol 3-phosphate + 0.447002 prot_standard -> Adenosine 5-triphosphate + Glycerol in the chloroplast. ATP:glycerol 3-phosphotransferase (reversible) (EC 2.7.1.30), no gene assigned. Evidence and GPR from Uniprot or BRENDA